Metabolic pathways - Burkholderia territorii (part 9 of 11)
KEGG pathway btei01100
Organism: Burkholderia territorii (Prokaryotes > Bacteria > Betaproteobacteria > Burkholderia)
Genes are placed on KEGG's reference pathway by orthology. The organism may not use every step.

[Further reactions]
- Heme O <=> Heme A. Heme O + H2O + 2 Acceptor <=> Heme A + 2 Reduced acceptor (R07412, EC 1.17.99.9). Catalysed by heme a synthase: WS51_24550.
- L-Proline <=> 1-Pyrroline-2-carboxylate. L-Proline + NAD+ <=> 1-Pyrroline-2-carboxylate + NADH + H+ (R01246, EC 1.5.1.1). Catalysed by 1-piperideine-2-carboxylate/1-pyrroline-2-carboxylate reductase [NAD(P)H]: WS51_05030.
- L-Proline <=> 1-Pyrroline-2-carboxylate. L-Proline + NADP+ <=> 1-Pyrroline-2-carboxylate + NADPH + H+ (R01249, EC 1.5.1.1). Catalysed by 1-piperideine-2-carboxylate/1-pyrroline-2-carboxylate reductase [NAD(P)H]: WS51_05030.
- Hydroxyproline <=> L-1-Pyrroline-3-hydroxy-5-carboxylate. Hydroxyproline + NAD+ <=> L-1-Pyrroline-3-hydroxy-5-carboxylate + NADH + H+ (R03291, EC 1.5.1.2). Catalysed by pyrroline-5-carboxylate reductase: WS51_13950.
- Hydroxyproline <=> L-1-Pyrroline-3-hydroxy-5-carboxylate. Hydroxyproline + NADP+ <=> L-1-Pyrroline-3-hydroxy-5-carboxylate + NADPH + H+ (R03293, EC 1.5.1.2). Catalysed by pyrroline-5-carboxylate reductase: WS51_13950.
- L-Proline <=> D-Proline (R01255, EC 5.1.1.4). Catalysed by proline racemase: WS51_05045.
- alpha-D-Ribose 1-phosphate <=> D-Ribose 5-phosphate (R01057, EC 5.4.2.2). Catalysed by phosphomannomutase / phosphoglucomutase: WS51_14745.
- UMP <=> UTP. UTP + H2O <=> UMP + Diphosphate (R00662, EC 3.6.1.-). Catalysed by nucleoside triphosphate pyrophosphatase: WS51_21885.
- UMP <=> Uridine. UMP + H2O <=> Uridine + Orthophosphate (R00963, EC 3.1.3.5). Catalysed by 5'/3'-nucleotidase: WS51_00725, WS51_19515.
- UMP <=> Uracil. UMP + Diphosphate <=> Uracil + 5-Phospho-alpha-D-ribose 1-diphosphate (R00966, EC 2.4.2.9). Catalysed by uracil phosphoribosyltransferase: WS51_21850; pyrimidine operon attenuation protein / uracil phosphoribosyltransferase: WS51_14590.
- Riboflavin <=> FMN. FMN + H2O <=> Riboflavin + Orthophosphate (R00548, EC 3.1.3.102). Catalysed by FMN hydrolase / 5-amino-6-(5-phospho-D-ribitylamino)uracil phosphatase: WS51_01545.
- Thiamin diphosphate <=> Thiamin monophosphate. Thiamin diphosphate + H2O <=> Thiamin monophosphate + Orthophosphate (R00615, EC 3.6.1.-). Catalysed by ribosome biogenesis GTPase / thiamine phosphate phosphatase: WS51_15630.
- Thiamin diphosphate <=> Thiamin triphosphate. Thiamin diphosphate + ADP <=> Thiamin triphosphate + AMP (R11319, EC 2.7.4.3). Catalysed by adenylate kinase: WS51_23180.
- 1-Phosphatidyl-D-myo-inositol <=> Inositol 1-phosphate. 1-Phosphatidyl-D-myo-inositol + H2O <=> Inositol 1-phosphate + 1,2-Diacyl-sn-glycerol (R03332, EC 3.1.4.3, 4.6.1.13). Catalysed by phospholipase C: WS51_00975, WS51_01845, WS51_04975, WS51_05720, WS51_16100, WS51_25105, WS51_26155; 1-phosphatidylinositol phosphodiesterase: WS51_07210.
- Inositol 1-phosphate <=> myo-Inositol. Inositol 1-phosphate + H2O <=> myo-Inositol + Orthophosphate (R01185, EC 3.1.3.25). Catalysed by myo-inositol-1(or 4)-monophosphatase: WS51_20780.
- myo-Inositol <=> 2,4,6/3,5-Pentahydroxycyclohexanone. myo-Inositol + NAD+ <=> 2,4,6/3,5-Pentahydroxycyclohexanone + NADH + H+ (R01183, EC 1.1.1.18). Catalysed by myo-inositol 2-dehydrogenase / D-chiro-inositol 1-dehydrogenase: WS51_17370.
- 2,4,6/3,5-Pentahydroxycyclohexanone <=> 3D-3,5/4-Trihydroxycyclohexane-1,2-dione. 2,4,6/3,5-Pentahydroxycyclohexanone <=> 3D-3,5/4-Trihydroxycyclohexane-1,2-dione + H2O (R02782, EC 4.2.1.44). Catalysed by inosose dehydratase: WS51_17335, WS51_17375.
- 3D-3,5/4-Trihydroxycyclohexane-1,2-dione <=> 5-Deoxy-D-glucuronate. 3D-3,5/4-Trihydroxycyclohexane-1,2-dione + H2O <=> 5-Deoxy-D-glucuronate (R08603, EC 3.7.1.22). Catalysed by 3D-(3,5/4)-trihydroxycyclohexane-1,2-dione acylhydrolase (decyclizing): WS51_17340.
- 5-Deoxy-D-glucuronate <=> 2-Deoxy-5-keto-D-gluconic acid (R08503, EC 5.3.1.30). Catalysed by 5-deoxy-glucuronate isomerase: WS51_17330.
- Menaquinone <=> Menaquinol. Menaquinone + H+ + NADH <=> Menaquinol + NAD+ (R02964, EC 1.6.5.2). Catalysed by NAD(P)H dehydrogenase (quinone): WS51_02310; NAD(P)H dehydrogenase (quinone): WS51_08025, WS51_11970, WS51_17505, WS51_17990, WS51_29180, WS51_29550.
- 4-Hydroxybenzoate <=> 4-Hydroxybenzaldehyde. 4-Hydroxybenzaldehyde + NAD+ + H2O <=> 4-Hydroxybenzoate + NADH + H+ (R01293, EC 1.2.1.28). Catalysed by benzaldehyde dehydrogenase (NAD): WS51_23350.
- 4-Hydroxybenzoate <=> 3,4-Dihydroxybenzoate. 4-Hydroxybenzoate + Oxygen + NADPH + H+ <=> 3,4-Dihydroxybenzoate + NADP+ + H2O (R01298, EC 1.14.13.2). Catalysed by p-hydroxybenzoate 3-monooxygenase: WS51_00240.
- 2-Polyprenyl-6-methoxyphenol <=> 2-Polyprenyl-6-methoxy-1,4-benzoquinone. 2-Polyprenyl-6-methoxyphenol + Oxygen <=> 2-Polyprenyl-6-methoxy-1,4-benzoquinone + H2O (R08773, EC 1.14.13.-). Catalysed by 2-octaprenyl-6-methoxyphenol hydroxylase: WS51_13795.
- 2-Polyprenyl-6-methoxy-1,4-benzoquinone <=> 2-Polyprenyl-3-methyl-6-methoxy-1,4-benzoquinone. 2-Polyprenyl-6-methoxy-1,4-benzoquinone + S-Adenosyl-L-methionine <=> 2-Polyprenyl-3-methyl-6-methoxy-1,4-benzoquinone + S-Adenosyl-L-homocysteine (R08774). Catalysed by demethylmenaquinone methyltransferase / 2-methoxy-6-polyprenyl-1,4-benzoquinol methylase: WS51_24035.
- 2-Polyprenyl-3-methyl-6-methoxy-1,4-benzoquinone <=> 2-Polyprenyl-3-methyl-5-hydroxy-6-methoxy-1,4-benzoquinone. 2-Polyprenyl-3-methyl-6-methoxy-1,4-benzoquinone + Reduced acceptor + Oxygen <=> 2-Polyprenyl-3-methyl-5-hydroxy-6-methoxy-1,4-benzoquinone + Acceptor + H2O (R08775, EC 1.14.13.-). Catalysed by 3-demethoxyubiquinol 3-hydroxylase: WS51_13110.
- Links Ubiquinol and Ubiquinone. 2 Ubiquinol + Oxygen + 4 H+ <=> 2 Ubiquinone + 2 H2O + 4 H+ (R11325, EC 7.1.1.7). Catalysed by cytochrome bd ubiquinol oxidase subunit I: WS51_10070, WS51_24445, WS51_26745, WS51_30105; cytochrome bd ubiquinol oxidase subunit II: WS51_10075, WS51_24450, WS51_26750, WS51_30100.
- Links Ubiquinol and Ubiquinone. 2 Ubiquinol + Oxygen + 8 H+ <=> 2 Ubiquinone + 2 H2O + 8 H+ (R11335, EC 7.1.1.3). Catalysed by cytochrome o ubiquinol oxidase subunit II: WS51_20705; cytochrome o ubiquinol oxidase subunit I: WS51_20700.
- meso-2,6-Diaminoheptanedioate <=> UDP-N-acetylmuramoyl-L-alanyl-gamma-D-glutamyl-meso-2,6-diaminopimelate. ATP + UDP-N-acetylmuramoyl-L-alanyl-D-glutamate + meso-2,6-Diaminoheptanedioate <=> ADP + Orthophosphate + UDP-N-acetylmuramoyl-L-alanyl-gamma-D-glutamyl-meso-2,6-diaminopimelate (R02788, EC 6.3.2.13). Catalysed by UDP-N-acetylmuramoyl-L-alanyl-D-glutamate--2,6-diaminopimelate ligase: WS51_13135.
- UDP-N-acetylmuramoyl-L-alanyl-gamma-D-glutamyl-meso-2,6-diaminopimelate <=> UDP-N-acetylmuramoyl-L-alanyl-D-glutamyl-6-carboxy-L-lysyl-D-alanyl-D-alanine. ATP + UDP-N-acetylmuramoyl-L-alanyl-gamma-D-glutamyl-meso-2,6-diaminopimelate + D-Alanyl-D-alanine <=> ADP + Orthophosphate + UDP-N-acetylmuramoyl-L-alanyl-D-glutamyl-6-carboxy-L-lysyl-D-alanyl-D-alanine (R04617, EC 6.3.2.10). Catalysed by UDP-N-acetylmuramoyl-tripeptide--D-alanyl-D-alanine ligase: WS51_13140.
- UDP-N-acetylmuramoyl-L-alanyl-D-glutamyl-6-carboxy-L-lysyl-D-alanyl-D-alanine <=> Undecaprenyl-diphospho-N-acetylmuramoyl-L-alanyl-D-glutamyl-meso-2,6-diaminopimeloyl-D-alanyl-D-alanine. UDP-N-acetylmuramoyl-L-alanyl-D-glutamyl-6-carboxy-L-lysyl-D-alanyl-D-alanine + di-trans,poly-cis-Undecaprenyl phosphate <=> UMP + Undecaprenyl-diphospho-N-acetylmuramoyl-L-alanyl-D-glutamyl-meso-2,6-diaminopimeloyl-D-alanyl-D-alanine (R05630, EC 2.7.8.13). Catalysed by phospho-N-acetylmuramoyl-pentapeptide-transferase: WS51_13145.
- Undecaprenyl-diphospho-N-acetylmuramoyl-L-alanyl-D-glutamyl-meso-2,6-diaminopimeloyl-D-alanyl-D-alanine <=> Undecaprenyl-diphospho-N-acetylmuramoyl-(N-acetylglucosamine)-L-alanyl-D-glutamyl-meso-2,6-diaminopimeloyl-D-alanyl-D-alanine. Undecaprenyl-diphospho-N-acetylmuramoyl-L-alanyl-D-glutamyl-meso-2,6-diaminopimeloyl-D-alanyl-D-alanine + UDP-N-acetyl-alpha-D-glucosamine <=> Undecaprenyl-diphospho-N-acetylmuramoyl-(N-acetylglucosamine)-L-alanyl-D-glutamyl-meso-2,6-diaminopimeloyl-D-alanyl-D-alanine + UDP (R05032, EC 2.4.1.227). Catalysed by UDP-N-acetylglucosamine--N-acetylmuramyl-(pentapeptide) pyrophosphoryl-undecaprenol N-acetylglucosamine transferase: WS51_13160.
- Sucrose <=> D-Glucose + D-Fructose. Sucrose + H2O <=> D-Fructose + D-Glucose (R00801, EC 3.2.1.20). Catalysed by alpha-glucosidase: WS51_04125.
- D-Glucose <=> Sucrose. D-Glucose + Levan <=> Sucrose + Levan (R05140, EC 2.4.1.10). Catalysed by levansucrase: WS51_04730.
- alpha,alpha-Trehalose <=> D-Glucose. alpha,alpha-Trehalose + H2O <=> 2 D-Glucose (R00010, EC 3.2.1.28). Catalysed by alpha,alpha-trehalase: treA (WS51_07630).
- UDP-glucose <=> alpha,alpha'-Trehalose 6-phosphate. UDP-glucose + alpha-D-Glucose 6-phosphate <=> UDP + alpha,alpha'-Trehalose 6-phosphate (R02737, EC 2.4.1.15). Catalysed by trehalose 6-phosphate synthase: WS51_05490, WS51_16060, WS51_22230.
- alpha,alpha'-Trehalose 6-phosphate <=> alpha,alpha-Trehalose. alpha,alpha'-Trehalose 6-phosphate + H2O <=> alpha,alpha-Trehalose + Orthophosphate (R02778, EC 3.1.3.12). Catalysed by trehalose 6-phosphate phosphatase: WS51_16055.
- UDP-glucose <=> Cellulose. UDP-glucose + Cellulose <=> UDP + Cellulose (R02889, EC 2.4.1.12). Catalysed by cellulose synthase (UDP-forming): WS51_17160.
- Cellobiose <=> D-Glucose. Cellobiose + H2O <=> 2 D-Glucose (R00306, EC 3.2.1.21). Catalysed by beta-glucosidase: WS51_04340.
- Cellodextrin <=> Cellobiose. Cellodextrin + (n-2) H2O <=> (n-2) D-Glucose + Cellobiose (R02887, EC 3.2.1.21). Catalysed by beta-glucosidase: WS51_04340.
- beta-D-Glucoside <=> D-Glucose. beta-D-Glucoside + H2O <=> D-Glucose + ROH (R03527, EC 3.2.1.21). Catalysed by beta-glucosidase: WS51_04340.
- D-Glucuronolactone <=> D-Glucarate. D-Glucuronolactone + NAD+ + 2 H2O <=> D-Glucarate + NADH + H+ (R02957, EC 1.2.1.3). Catalysed by aldehyde dehydrogenase (NAD+): WS51_01145, WS51_19250, WS51_22345, WS51_28700.
- D-Glucarate <=> 5-Dehydro-4-deoxy-D-glucarate. D-Glucarate <=> 5-Dehydro-4-deoxy-D-glucarate + H2O (R02752, EC 4.2.1.40). Catalysed by glucarate dehydratase: WS51_11870, gudD (WS51_16085).
- 5-Dehydro-4-deoxy-D-glucarate <=> 2,5-Dioxopentanoate. 5-Dehydro-4-deoxy-D-glucarate <=> 2,5-Dioxopentanoate + H2O + CO2 (R02279, EC 4.2.1.41). Catalysed by 5-dehydro-4-deoxyglucarate dehydratase: WS51_09515.
- 5-Dehydro-4-deoxy-D-glucarate <=> 2-Hydroxy-3-oxopropanoate. 5-Dehydro-4-deoxy-D-glucarate <=> Pyruvate + 2-Hydroxy-3-oxopropanoate (R02754, EC 4.1.2.20). Catalysed by 2-dehydro-3-deoxyglucarate aldolase: WS51_25940.
- D-Glucarate <=> 2-Dehydro-3-deoxy-D-glucarate. D-Glucarate <=> 2-Dehydro-3-deoxy-D-glucarate + H2O (R08056, EC 4.2.1.40). Catalysed by glucarate dehydratase: WS51_11870, gudD.
- L-Gulonate <=> D-Fructuronate. L-Gulonate + NAD+ <=> D-Fructuronate + NADH + H+ (R10848, EC 1.1.1.380). Catalysed by L-gulonate 5-dehydrogenase: WS51_09190.
- 2-Dehydro-3-deoxy-L-arabinonate <=> 2,5-Dioxopentanoate. 2-Dehydro-3-deoxy-L-arabinonate <=> 2,5-Dioxopentanoate + H2O (R02278, EC 4.2.1.43). Catalysed by 2-keto-3-deoxy-L-arabinonate dehydratase: WS51_10640.
- L-Arabinose <=> L-Arabinono-1,4-lactone. L-Arabinose + NAD+ <=> L-Arabinono-1,4-lactone + NADH + H+ (R01757, EC 1.1.1.376). Catalysed by L-arabinose 1-dehydrogenase: WS51_10635.
- L-Arabinono-1,4-lactone <=> L-Arabinonate. L-Arabinono-1,4-lactone + H2O <=> L-Arabinonate (R02526, EC 3.1.1.15). Catalysed by L-arabinonolactonase: WS51_10615.
- L-Arabinonate <=> 2-Dehydro-3-deoxy-L-arabinonate. L-Arabinonate <=> 2-Dehydro-3-deoxy-L-arabinonate + H2O (R02522, EC 4.2.1.25). Catalysed by L-arabonate dehydrase: WS51_10645.
- L-Arabinose <=> L-Arabinono-1,4-lactone. L-Arabinose + NADP+ <=> L-Arabinono-1,4-lactone + NADPH + H+ (R10787, EC 1.1.1.376). Catalysed by L-arabinose 1-dehydrogenase: WS51_10635.
- O-Succinyl-L-homoserine <=> L-Homocysteine. O-Succinyl-L-homoserine + Hydrogen sulfide <=> L-Homocysteine + Succinate (R01288, EC 2.5.1.-). Catalysed by O-succinylhomoserine sulfhydrylase: WS51_03260.
- Toluate <=> cis-1,2-Dihydroxy-4-methylcyclohexa-3,5-diene-1-carboxylate. Toluate + Oxygen + NADPH + H+ <=> cis-1,2-Dihydroxy-4-methylcyclohexa-3,5-diene-1-carboxylate + NADP+ (R05291, EC 1.14.12.-). Catalysed by benzoate/toluate 1,2-dioxygenase subunit alpha: WS51_27250; benzoate/toluate 1,2-dioxygenase subunit beta: WS51_27255; benzoate/toluate 1,2-dioxygenase reductase component: WS51_27260.
- cis-1,2-Dihydroxy-4-methylcyclohexa-3,5-diene-1-carboxylate <=> 4-Methylcatechol. cis-1,2-Dihydroxy-4-methylcyclohexa-3,5-diene-1-carboxylate + NADP+ <=> 4-Methylcatechol + CO2 + NADPH + H+ (R05293, EC 1.3.1.67). Catalysed by dihydroxycyclohexadiene carboxylate dehydrogenase: benD.
- Indole-3-acetaldehyde <=> Indole-3-acetate. Indole-3-acetaldehyde + NAD+ + H2O <=> Indole-3-acetate + NADH + H+ (R02678, EC 1.2.1.3). Catalysed by aldehyde dehydrogenase (NAD+): WS51_01145, WS51_19250, WS51_22345, WS51_28700.
- (Indol-3-yl)acetamide <=> Indole-3-acetate. (Indol-3-yl)acetamide + H2O <=> Indole-3-acetate + Ammonia (R03096, EC 3.5.1.4). Catalysed by amidase: WS51_01390, WS51_01680, WS51_06710, WS51_11780.
- 3-Indoleacetonitrile <=> Indole-3-acetate. 3-Indoleacetonitrile + 2 H2O <=> Indole-3-acetate + Ammonia (R03093, EC 3.5.5.1). Catalysed by nitrilase: WS51_13830.
- Phenylacetyl-CoA <=> Phenylacetic acid. Phenylacetyl-CoA + H2O <=> Phenylacetic acid + CoA (R09840, EC 3.1.2.-). Catalysed by acyl-CoA thioesterase: WS51_13045.
- 3-Oxoadipyl-CoA <=> 3-Oxoadipate. Succinyl-CoA + 3-Oxoadipate <=> Succinate + 3-Oxoadipyl-CoA (R02990, EC 2.8.3.6). Catalysed by 3-oxoadipate CoA-transferase, alpha subunit: WS51_00245; 3-oxoadipate CoA-transferase, beta subunit: WS51_00250.
- 3-Oxoadipate <=> 2-Maleylacetate. 3-Oxoadipate + NAD+ <=> 2-Maleylacetate + NADH + H+ (R02988, EC 1.3.1.32). Catalysed by maleylacetate reductase: WS51_01150.
- 3-Oxoadipate <=> 2-Maleylacetate. 3-Oxoadipate + NADP+ <=> 2-Maleylacetate + NADPH + H+ (R02989, EC 1.3.1.32). Catalysed by maleylacetate reductase: WS51_01150.
- 3,4-Dihydroxyphenylacetaldehyde <=> 3,4-Dihydroxyphenylacetate. 3,4-Dihydroxyphenylacetaldehyde + NAD+ + H2O <=> 3,4-Dihydroxyphenylacetate + NADH + H+ (R03300, EC 1.2.1.39). Catalysed by phenylacetaldehyde dehydrogenase: WS51_07260.
- L-Formylkynurenine <=> Formylanthranilate. L-Formylkynurenine + H2O <=> Formylanthranilate + L-Alanine (R03936, EC 3.7.1.3). Catalysed by kynureninase: WS51_23330.
- Formylanthranilate <=> Anthranilate. Formylanthranilate + H2O <=> Formate + Anthranilate (R00988, EC 3.5.1.9). Catalysed by arylformamidase: WS51_19015; arylformamidase: WS51_23325.
- Anthranilate <=> L-Kynurenine. L-Kynurenine + H2O <=> Anthranilate + L-Alanine (R00987, EC 3.7.1.3). Catalysed by kynureninase: WS51_23330.
- 3-Hydroxyanthranilate <=> Cinnavalininate. 2 3-Hydroxyanthranilate + 4 Oxygen <=> Cinnavalininate + 2 Superoxide + 2 Hydrogen peroxide + 2 H+ (R02670, EC 1.11.1.21, 1.11.1.6). Catalysed by catalase: WS51_08555, WS51_10915, WS51_26605; catalase-peroxidase: WS51_13935.
- Nicotinate D-ribonucleotide <=> Nicotinate. Nicotinate D-ribonucleotide + Diphosphate + ADP + Orthophosphate <=> Nicotinate + 5-Phospho-alpha-D-ribose 1-diphosphate + ATP + H2O + H+ (R01724, EC 6.3.4.21). Catalysed by nicotinate phosphoribosyltransferase: WS51_15755, WS51_27575.
- Nicotinate <=> Nicotinamide. Nicotinamide + H2O <=> Nicotinate + Ammonia (R01268, EC 3.5.1.19). Catalysed by nicotinamidase/pyrazinamidase: WS51_19910.
- Nicotinate D-ribonucleotide <=> Nicotinate D-ribonucleoside. Nicotinate D-ribonucleotide + H2O <=> Nicotinate D-ribonucleoside + Orthophosphate (R03346, EC 3.1.3.5). Catalysed by 5'/3'-nucleotidase: WS51_00725, WS51_19515.
- NAD+ <=> NADP+. ATP + NAD+ <=> ADP + NADP+ (R00104, EC 2.7.1.23). Catalysed by NAD+ kinase: ppnK (WS51_14020).
- NAD+ <=> NADP+. NADPH + NAD+ + H+ <=> NADP+ + NADH + H+ (R13176, EC 7.1.1.1). Catalysed by proton-translocating NAD(P)+ transhydrogenase subunit alpha: pntA (WS51_26450); proton-translocating NAD(P)+ transhydrogenase subunit beta: pntB (WS51_26445).
- dGDP <=> dGTP. dGTP + Pyruvate <=> dGDP + Phosphoenolpyruvate (R01858, EC 2.7.1.40). Catalysed by pyruvate kinase: WS51_23560.
- dGDP <=> dGMP. ATP + dGMP <=> ADP + dGDP (R02090, EC 2.7.4.8). Catalysed by guanylate kinase: WS51_15210.
- dCDP <=> dCMP. ATP + dCMP <=> ADP + dCDP (R01665, EC 2.7.4.25). Catalysed by CMP/dCMP kinase: WS51_15480.
- Links Enzyme N6-(lipoyl)lysine + 4-Methyl-2-oxopentanoate and [Dihydrolipoyllysine-residue (2-methylpropanoyl)transferase] S-(3-methylbutanoyl)dihydrolipoyllysine. 4-Methyl-2-oxopentanoate + Enzyme N6-(lipoyl)lysine <=> [Dihydrolipoyllysine-residue (2-methylpropanoyl)transferase] S-(3-methylbutanoyl)dihydrolipoyllysine + CO2 (R01702, EC 1.2.4.4). Catalysed by 2-oxoisovalerate dehydrogenase E1 component subunit alpha: WS51_16570; 2-oxoisovalerate dehydrogenase E1 component subunit beta: WS51_16575.
- (Alginate)n <=> Oligouronide with 4-deoxy-alpha-L-erythro-hex-4-enopyranuronosyl group (R03706, EC 4.2.2.3). Catalysed by poly(beta-D-mannuronate) lyase: WS51_28830.
- L-Alanine <=> Pyruvate. L-Alanine + NAD+ + H2O <=> Pyruvate + Ammonia + NADH + H+ (R00396, EC 1.4.1.1). Catalysed by alanine dehydrogenase: WS51_04470.
- L-Alanine <=> D-Alanine (R00401, EC 5.1.1.1). Catalysed by alanine racemase: WS51_03690, WS51_20530.
- (1R,6S)-1,6-Dihydroxycyclohexa-2,4-diene-1-carboxylate <=> Benzoate. Benzoate + NADPH + H+ + Oxygen <=> (1R,6S)-1,6-Dihydroxycyclohexa-2,4-diene-1-carboxylate + NADP+ (R05622, EC 1.14.12.10). Catalysed by benzoate/toluate 1,2-dioxygenase subunit alpha: WS51_27250; benzoate/toluate 1,2-dioxygenase subunit beta: WS51_27255; benzoate/toluate 1,2-dioxygenase reductase component: WS51_27260.
- 2,3-Dihydroxytoluene <=> 2-Hydroxy-6-keto-2,4-heptadienoate. 2,3-Dihydroxytoluene + Oxygen <=> 2-Hydroxy-6-keto-2,4-heptadienoate (R04089, EC 1.13.11.2). Catalysed by catechol 2,3-dioxygenase: WS51_00545.
- Formate <=> CO2. Formate + NAD+ <=> H+ + CO2 + NADH (R00519, EC 1.17.1.9). Catalysed by formate dehydrogenase major subunit: WS51_03345, WS51_03350, WS51_15405, WS51_27375; formate dehydrogenase iron-sulfur subunit: WS51_03355, WS51_15410; formate dehydrogenase subunit delta: WS51_15400; formate dehydrogenase subunit gamma: WS51_03360, WS51_15415.
- 4-Guanidinobutanamide <=> 4-Guanidinobutanoate. 4-Guanidinobutanamide + H2O <=> 4-Guanidinobutanoate + Ammonia (R03180, EC 3.5.1.4). Catalysed by amidase: WS51_01390, WS51_01680, WS51_06710, WS51_11780.
- 4-Guanidinobutanoate <=> 4-Aminobutanoate. 4-Guanidinobutanoate + H2O <=> 4-Aminobutanoate + Urea (R01990, EC 3.5.3.7). Catalysed by guanidinobutyrase: WS51_00995, WS51_09355.
- L-Arginine <=> D-Arginine (R00567, EC 5.1.1.10). Catalysed by amino-acid racemase: WS51_21055.
- D-Arginine <=> 5-Guanidino-2-oxopentanoate. D-Arginine + 2-Oxo acid <=> 5-Guanidino-2-oxopentanoate + D-Amino acid (R02924, EC 2.6.1.21). Catalysed by D-alanine transaminase: WS51_24805.
- Indole <=> L-Tryptophan. L-Serine + Indole <=> L-Tryptophan + H2O (R00674, EC 4.2.1.20). Catalysed by tryptophan synthase alpha chain: WS51_03230; tryptophan synthase beta chain: WS51_03220.
- 3-Dehydroshikimate <=> Shikimate. Shikimate + NAD+ <=> 3-Dehydroshikimate + NADH + H+ (R06847, EC 1.1.1.24). Catalysed by quinate/shikimate dehydrogenase (NAD+): WS51_09460.
- Pyridoxal phosphate <=> Pyridoxamine phosphate. Pyridoxamine phosphate + H2O + Oxygen <=> Pyridoxal phosphate + Ammonia + Hydrogen peroxide (R00277, EC 1.4.3.5). Catalysed by pyridoxamine 5'-phosphate oxidase: WS51_01365, WS51_23285.
- Pyridoxamine phosphate <=> Pyridoxamine. ATP + Pyridoxamine <=> ADP + Pyridoxamine phosphate (R02493, EC 2.7.1.35). Catalysed by pyridoxine kinase: WS51_16105.
- D-Glucono-1,5-lactone <=> D-Glucose. D-Glucose + Quinone <=> D-Glucono-1,5-lactone + Hydroquinone (R00305, EC 1.1.5.9). Catalysed by glucose dehydrogenase: WS51_06245.
- D-Gluconic acid <=> 6-Phospho-D-gluconate. ATP + D-Gluconic acid <=> ADP + 6-Phospho-D-gluconate (R01737, EC 2.7.1.12). Catalysed by gluconokinase: WS51_13640.
- Androstenedione <=> Androsta-1,4-diene-3,17-dione. Androstenedione + Acceptor <=> Androsta-1,4-diene-3,17-dione + Reduced acceptor (R09884, EC 1.3.99.4). Catalysed by 3-oxosteroid 1-dehydrogenase: WS51_05855.
- Androsta-1,4-diene-3,17-dione <=> 9alpha-Hydroxyandrosta-1,4-diene-3,17-dione. Androsta-1,4-diene-3,17-dione + 2 Reduced ferredoxin + 2 H+ + Oxygen <=> 9alpha-Hydroxyandrosta-1,4-diene-3,17-dione + 2 Oxidized ferredoxin + H2O (R09860, EC 1.14.15.30). Catalysed by 3-ketosteroid 9alpha-monooxygenase subunit A: WS51_05735; 3-ketosteroid 9alpha-monooxygenase subunit B: WS51_05845.
- 3-Hydroxy-9,10-secoandrosta-1,3,5(10)-triene-9,17-dione <=> 3,4-Dihydroxy-9,10-secoandrosta-1,3,5(10)-triene-9,17-dione. 3-Hydroxy-9,10-secoandrosta-1,3,5(10)-triene-9,17-dione + Reduced FMN + Oxygen <=> 3,4-Dihydroxy-9,10-secoandrosta-1,3,5(10)-triene-9,17-dione + FMN + H2O (R09819, EC 1.14.14.12). Catalysed by 3-hydroxy-9,10-secoandrosta-1,3,5(10)-triene-9,17-dione monooxygenase: WS51_05860.
- 3,4-Dihydroxy-9,10-secoandrosta-1,3,5(10)-triene-9,17-dione <=> 3-Hydroxy-5,9,17-trioxo-4,5:9,10-disecoandrosta-1(10),2-dien-4-oate. 3,4-Dihydroxy-9,10-secoandrosta-1,3,5(10)-triene-9,17-dione + Oxygen <=> 3-Hydroxy-5,9,17-trioxo-4,5:9,10-disecoandrosta-1(10),2-dien-4-oate (R04597, EC 1.13.11.25). Catalysed by 3,4-dihydroxy-9,10-secoandrosta-1,3,5(10)-triene-9,17-dione 4,5-dioxygenase: WS51_05820.
- 3-Hydroxy-5,9,17-trioxo-4,5:9,10-disecoandrosta-1(10),2-dien-4-oate <=> 3-[(3aS,4S,7aS)-7a-Methyl-1,5-dioxo-octahydro-1H-inden-4-yl]propanoate. 3-Hydroxy-5,9,17-trioxo-4,5:9,10-disecoandrosta-1(10),2-dien-4-oate + H2O <=> 3-[(3aS,4S,7aS)-7a-Methyl-1,5-dioxo-octahydro-1H-inden-4-yl]propanoate + (2Z,4Z)-2-Hydroxyhexa-2,4-dienoate (R09883, EC 3.7.1.17). Catalysed by 4,5:9,10-diseco-3-hydroxy-5,9,17-trioxoandrosta-1(10),2-diene-4-oate hydrolase: WS51_05675.
- 3-[(3aS,4S,7aS)-7a-Methyl-1,5-dioxo-octahydro-1H-inden-4-yl]propanoate <=> 3-[(3aS,4S,7aS)-7a-Methyl-1,5-dioxo-octahydro-1H-inden-4-yl]propanoyl-CoA. ATP + 3-[(3aS,4S,7aS)-7a-Methyl-1,5-dioxo-octahydro-1H-inden-4-yl]propanoate + CoA <=> AMP + Diphosphate + 3-[(3aS,4S,7aS)-7a-Methyl-1,5-dioxo-octahydro-1H-inden-4-yl]propanoyl-CoA (R10769, EC 6.2.1.41). Catalysed by HIP---CoA ligase: WS51_05840.
- Thymine <=> Thymidine. Thymidine + Orthophosphate <=> Thymine + 2-Deoxy-D-ribose 1-phosphate (R01570, EC 2.4.2.2, 2.4.2.4). Catalysed by thymidine phosphorylase: WS51_29945; purine/pyrimidine-nucleoside phosphorylase: WS51_06210.
- dTTP <=> dTMP. dTTP + H2O <=> dTMP + Diphosphate (R11323, EC 3.6.1.-). Catalysed by nucleoside triphosphate pyrophosphatase: WS51_21885.
- Thymidine <=> dTMP. dTMP + H2O <=> Thymidine + Orthophosphate (R01569, EC 3.1.3.5). Catalysed by 5'/3'-nucleotidase: WS51_00725, WS51_19515.
- Toluene <=> o-Cresol. Toluene + Oxygen + NADH + H+ <=> o-Cresol + NAD+ + H2O (R03560, EC 1.14.13.243). Catalysed by phenol/toluene 2-monooxygenase (NADH) P3/A3: WS51_00525; phenol/toluene 2-monooxygenase (NADH) P1/A1: WS51_00515; phenol/toluene 2-monooxygenase (NADH) P2/A2: WS51_00520; phenol/toluene 2-monooxygenase (NADH) P4/A4: WS51_00530; phenol/toluene 2-monooxygenase (NADH) P5/A5: WS51_00535; phenol/toluene 2-monooxygenase (NADH) P0/A0: WS51_00510.
- o-Cresol <=> 2,3-Dihydroxytoluene. o-Cresol + Oxygen + NADH + H+ <=> 2,3-Dihydroxytoluene + NAD+ + H2O (R03608, EC 1.14.13.243). Catalysed by phenol/toluene 2-monooxygenase (NADH) P3/A3: WS51_00525; phenol/toluene 2-monooxygenase (NADH) P1/A1: WS51_00515; phenol/toluene 2-monooxygenase (NADH) P2/A2: WS51_00520; phenol/toluene 2-monooxygenase (NADH) P4/A4: WS51_00530; phenol/toluene 2-monooxygenase (NADH) P5/A5: WS51_00535; phenol/toluene 2-monooxygenase (NADH) P0/A0: WS51_00510.
- 7,8-Diaminononanoate <=> 8-Amino-7-(carboxyamino)nonanoate. 7,8-Diaminononanoate + CO2 <=> 8-Amino-7-(carboxyamino)nonanoate (R12933, EC 6.3.3.3). Catalysed by dethiobiotin synthetase: WS51_25010.
- Pimeloyl-CoA <=> 6-Carboxyhex-2-enoyl-CoA. Pimeloyl-CoA + NAD+ <=> 6-Carboxyhex-2-enoyl-CoA + NADH + H+ (R05311, EC 1.3.1.62). Catalysed by pimeloyl-CoA dehydrogenase large subunit: WS51_21540; pimeloyl-CoA dehydrogenase small subunit: WS51_21535, WS51_24740.
- 3-Hydroxypimeloyl-CoA <=> 3-Oxopimeloyl-CoA. 3-Hydroxypimeloyl-CoA + NAD+ <=> 3-Oxopimeloyl-CoA + NADH + H+ (R05305, EC 1.1.1.35). Catalysed by 3-hydroxyacyl-CoA dehydrogenase: WS51_19915, WS51_23975, WS51_24750.
- 3-Oxopimeloyl-CoA <=> Glutaryl-CoA. 3-Oxopimeloyl-CoA + CoA <=> Glutaryl-CoA + Acetyl-CoA (R05586, EC 2.3.1.16). Catalysed by acetyl-CoA acyltransferase: WS51_05750, WS51_05780, WS51_19905, WS51_23970.
- Biotin <=> Biotinyl-5'-AMP. ATP + Biotin <=> Diphosphate + Biotinyl-5'-AMP (R01074, EC 6.3.4.15). Catalysed by BirA family transcriptional regulator, biotin operon repressor / biotin---[acetyl-CoA-carboxylase] ligase: WS51_24860.
- Biotinyl-5'-AMP <=> Holo-[carboxylase]. Biotinyl-5'-AMP + Apo-[carboxylase] <=> AMP + Holo-[carboxylase] (R05145, EC 6.3.4.15). Catalysed by BirA family transcriptional regulator, biotin operon repressor / biotin---[acetyl-CoA-carboxylase] ligase: WS51_24860.
- (S)-Allantoin <=> (R)(-)-Allantoin (R03925, EC 5.1.99.3). Catalysed by allantoin racemase: WS51_20220.
- (S)-Ureidoglycine <=> (S)-Ureidoglycolate. (S)-Ureidoglycine + H2O <=> (S)-Ureidoglycolate + Ammonia (R05554, EC 3.5.3.26). Catalysed by (S)-ureidoglycine aminohydrolase: WS51_09930.
- (S)-Ureidoglycolate <=> Urea. (S)-Ureidoglycolate <=> Glyoxylate + Urea (R00776, EC 4.3.2.3). Catalysed by ureidoglycolate lyase: WS51_13565, WS51_20200; ureidoglycolate lyase: WS51_10235.
- Urea <=> Urea-1-carboxylate. ATP + Urea + HCO3- <=> ADP + Orthophosphate + Urea-1-carboxylate (R00774, EC 6.3.4.6). Catalysed by urea/guanidine carboxylase: WS51_26365.
- Urea-1-carboxylate <=> CO2. Urea-1-carboxylate + H2O <=> 2 CO2 + 2 Ammonia (R00005, EC 3.5.1.54). Catalysed by allophanate hydrolase: WS51_26370.
- Urea <=> HCO3-. Urea + 2 H2O <=> HCO3- + 2 Ammonia (R13420, EC 3.5.1.5). Catalysed by urease subunit alpha: ureC (WS51_14785); urease subunit beta: ureB (WS51_14790); urease subunit gamma: ureA (WS51_14795).
- HCO3- <=> CO2. HCO3- + H+ <=> CO2 + H2O (R10092, EC 4.2.1.1). Catalysed by carbonic anhydrase: WS51_21670, WS51_24975; carbonic anhydrase: WS51_20860.
- alpha-Maltose 1-phosphate <=> Amylose. alpha-Maltose 1-phosphate + Amylose(n) <=> Orthophosphate + Amylose(n+2) (R09994, EC 2.4.99.16). Catalysed by starch synthase (maltosyl-transferring): WS51_27175.
- Starch <=> Dextrin. Starch <=> Dextrin + Maltose (R02112, EC 3.2.1.1). Catalysed by maltose alpha-D-glucosyltransferase / alpha-amylase: WS51_27170.
- Maltodextrin <=> Maltose. Maltodextrin + H2O <=> Maltose (R11262, EC 3.2.1.1). Catalysed by maltose alpha-D-glucosyltransferase / alpha-amylase: WS51_27170.
- Maltose <=> D-Glucose. Maltose + H2O <=> 2 D-Glucose (R00028, EC 3.2.1.20). Catalysed by alpha-glucosidase: WS51_04125.
- Maltose <=> alpha,alpha-Trehalose (R01557, EC 5.4.99.16). Catalysed by maltose alpha-D-glucosyltransferase / alpha-amylase: WS51_27170.
- Maltose <=> D-Glucose. Amylose + n D-Glucose <=> n Maltose (R05196, EC 2.4.1.25). Catalysed by 4-alpha-glucanotransferase: WS51_27150.
